AGORA2 Salmonella enterica subsp enterica serovar Enteritidis str 543463 42 20: NAD metabolism
Organism: Salmonella enterica subsp enterica serovar Enteritidis str 543463 42 20
18 reactions and 17 genes.

1. L-aspartate oxidase (ASPO1), EC 1.4.3.16
   L-aspartate + Water + O2 => Hydrogen peroxide + Ammonium + Oxaloacetate  (cytosol)
   Genes: SEEE4220_RS42140
   MetaNetX MNXR81763

2. L-aspartate oxidase (ASPO5), EC 1.4.3.16
   L-aspartate + Fumarate => proton + Iminoaspartate + Succinate  (cytosol)

3. quinolinate synthase (QULNS), EC 4.1.99.-
   Dihydroxyacetone phosphate + Iminoaspartate => 2 Water + hydrogenphosphate + quinolinate(2-)  (cytosol)
   Genes: 984233.3.4176.peg
   MetaNetX MNXR84092

4. Nicotinate-Nucleotide Diphosphorylase (Carboxylating) (NNDPR), EC 2.4.2.19
   2 proton + 5-Phospho-alpha-D-ribose 1-diphosphate + quinolinate(2-) => Carbon dioxide + Nicotinate D-ribonucleotide + Diphosphate  (cytosol)
   Genes: 984233.3.4513.peg
   Rhea 12736; KEGG R03348; MetaNetX MNXR101980

5. Nicotinate-Nucleotide Adenylyltransferase (NNATr), EC 2.7.7.1, 2.7.7.18
   ATP + proton + Nicotinate D-ribonucleotide => Deamino-NAD+ + Diphosphate  (cytosol)
   Genes: 984233.3.279.peg
   Rhea 22863; KEGG R03005; MetaNetX MNXR101978

6. NAD synthase (nh3) (NADS1), EC 6.3.1.5, 6.3.5.1
   ATP + Deamino-NAD+ + Ammonium => AMP + proton + Nicotinamide adenine dinucleotide + Diphosphate  (cytosol)
   Genes: 984233.3.2306.peg
   Rhea 21191; KEGG R00189; MetaNetX MNXR101897

7. Nicotinate-nucleotide dimethylbenzimidazole phosphoribosyltransferase (NNDMBRT), EC 2.4.2.21
   5,6-Dimethylbenzimidazole + Nicotinate D-ribonucleotide => N1-(5-Phospho-alpha-D-ribosyl)-5,6-dimethylbenzimidazole + proton + Nicotinate  (cytosol)
   Genes: SEEE4220_RS37730
   MetaNetX MNXR3837

8. NAPRTase (NAPRT), EC 2.4.2.11
   proton + Nicotinate + 5-Phospho-alpha-D-ribose 1-diphosphate => Nicotinate D-ribonucleotide + Diphosphate  (cytosol)
   Genes: SEEE4220_RS28640
   MetaNetX MNXR101910

9. Nicotinate D-Ribonucleotide Phosphohydrolase (NT5C), EC 3.1.3.-, 3.1.3.5
   Water + Nicotinate D-ribonucleotide => Nicotinate D-ribonucleoside + hydrogenphosphate  (cytosol)
   Genes: SEEE4220_RS34675 or SEEE4220_RS31320
   Rhea 30938; KEGG R03346; MetaNetX MNXR102027

10. nucleotide phosphatase (NP1_r), EC 2.4.2.1
   proton + Nicotinate + alpha-D-Ribose 1-phosphate <=> Nicotinate D-ribonucleoside + hydrogenphosphate  (cytosol)
   Genes: SEEE4220_RS31610
   MetaNetX MNXR3856

11. L-aspartate oxidase (ASPO6), EC 1.4.3.16
   L-aspartate + O2 => Hydrogen peroxide + proton + Iminoaspartate  (cytosol)
   Genes: 984233.3.3643.peg
   MetaNetX MNXR81767

12. NAD Kinase (NADK), EC 2.7.1.23
   ATP + Nicotinamide adenine dinucleotide => ADP + proton + Nicotinamide adenine dinucleotide phosphate  (cytosol)
   Genes: SEEE4220_RS45235
   Rhea 18632; KEGG R00104; MetaNetX MNXR101882

13. NAD kinase (dTTP) (NADK2), EC 2.7.1.23
   dTTP + Nicotinamide adenine dinucleotide => dTDP + proton + Nicotinamide adenine dinucleotide phosphate  (cytosol)
   Genes: SEEE4220_RS45235
   MetaNetX MNXR94325

14. nicotinamide-nucleotide adenylyltransferase (NMNAT), EC 2.7.7.1, 2.7.7.18
   ATP + proton + NMN => Nicotinamide adenine dinucleotide + Diphosphate  (cytosol)
   Genes: SEEE4220_RS31580
   Rhea 21363; KEGG R00137; MetaNetX MNXR95841

15. NMN phosphatase (NMNPH), EC 3.1.3.2
   ADP + proton + NMN => ATP + N-Ribosylnicotinamide  (cytosol)
   Genes: SEEE4220_RS31580
   MetaNetX MNXR4644

16. Purine-Nucleoside Phosphorylase (PNP), EC 2.4.2.-, 2.4.2.1
   hydrogenphosphate + N-Ribosylnicotinamide <=> proton + Nicotinamide + alpha-D-Ribose 1-phosphate  (cytosol)
   Genes: SEEE4220_RS31610
   KEGG R02294; MetaNetX MNXR103048

17. nicotinamidase (NNAM), EC 3.5.1.19
   Water + Nicotinamide => Nicotinate + Ammonium  (cytosol)
   Genes: SEEE4220_RS35980
   MetaNetX MNXR83458

18. NAD(P) transhydrogenase (B-specific) (THD1), EC 1.6.1.1
   Nicotinamide adenine dinucleotide + Nicotinamide adenine dinucleotide phosphate - reduced <=> Nicotinamide adenine dinucleotide - reduced + Nicotinamide adenine dinucleotide phosphate  (cytosol)
   Genes: SEEE4220_RS34560 or SEEE4220_RS47545 or SEEE4220_RS47550
   MetaNetX MNXR3771